A KEGG organism pathway
Organism: Lactococcus lactis subsp. cremoris SK11 (Prokaryotes > Bacteria > Bacilli > Lactococcus) (part 4 of 5)
The steps and any description are KEGG's general ones. This genome's genes are matched to them by orthology.

[Further reactions]
* (3R)-3-Hydroxyoctadecanoyl-[acyl-carrier protein] <=> (2E)-Octadecenoyl-[acp]. (3R)-3-Hydroxyoctadecanoyl-[acyl-carrier protein] <=> (2E)-Octadecenoyl-[acp] + H2O (R07764, EC 2.3.1.-, 4.2.1.-). Catalysed by 3-hydroxyacyl-[acyl-carrier-protein] dehydratase: LACR_0586, LACR_0827.
* (2E)-Octadecenoyl-[acp] <=> Octadecanoyl-[acyl-carrier protein]. (2E)-Octadecenoyl-[acp] + NADH + H+ <=> Octadecanoyl-[acyl-carrier protein] + NAD+ (R07765, EC 1.3.1.9). Catalysed by enoyl-[acyl-carrier protein] reductase I: LACR_0587; enoyl-[acyl-carrier protein] reductase II: LACR_1961.
* Octanoic acid <=> [Lipoyl-carrier protein E2]-N6-octanoyl-L-lysine. ATP + Octanoic acid + Lipoyl-carrier protein E2 <=> [Lipoyl-carrier protein E2]-N6-octanoyl-L-lysine + AMP + Diphosphate (R12429, EC 6.3.1.20). Catalysed by lipoate---protein ligase: LACR_0052.
* Retinol <=> Retinal. Retinol + NAD+ <=> Retinal + NADH + H+ (R02124, EC 1.1.1.1). Catalysed by alcohol dehydrogenase: LACR_1641; alcohol dehydrogenase, propanol-preferring: LACR_1990.
* CoA <=> Acyl-carrier protein. CoA + Apo-[acyl-carrier protein] <=> Adenosine 3',5'-bisphosphate + Acyl-carrier protein (R01625, EC 2.7.8.7). Catalysed by holo-[acyl-carrier protein] synthase: LACR_0909.
* Propanoyl-CoA <=> Propanoyl phosphate. Propanoyl-CoA + Orthophosphate <=> Propanoyl phosphate + CoA (R00921, EC 2.3.1.8). Catalysed by phosphate acetyltransferase: LACR_1824.
* L-Glutamate <=> L-Glutamine. L-Glutamine + H2O <=> L-Glutamate + Ammonia (R00256, EC 3.5.1.2, 6.3.5.5). Catalysed by carbamoyl-phosphate synthase large subunit: LACR_1498; carbamoyl-phosphate synthase small subunit: LACR_1709; phosphoribosylformylglycinamidine synthase subunit PurQ / glutaminase: LACR_1620.
* L-Glutamate <=> D-Glutamate (R00260, EC 5.1.1.3). Catalysed by glutamate racemase: LACR_1403.
* 2-Oxoglutarate <=> L-Glutamate. 2 L-Glutamate + NADP+ <=> L-Glutamine + 2-Oxoglutarate + NADPH + H+ (R00114, EC 1.4.1.13). Catalysed by glutamate synthase (NADPH) large chain: LACR_1407; glutamate synthase (NADPH) small chain: LACR_1406.
* Pyridoxine <=> Pyridoxine phosphate. ATP + Pyridoxine <=> ADP + Pyridoxine phosphate (R01909, EC 2.7.1.35). Catalysed by pyridoxine kinase: LACR_0492.
* Ammonia <=> Carbamoyl phosphate. ATP + Ammonia + HCO3- <=> ADP + Carbamoyl phosphate + H2O (R00150, EC 2.7.2.2). Catalysed by carbamate kinase: LACR_2318, LACR_2319.
* L-Aspartate <=> D-Aspartate (R00491, EC 5.1.1.13). Catalysed by aspartate racemase: LACR_2531.
* Acetyl phosphate <=> Acetate. Acetyl phosphate + H2O <=> Acetate + Orthophosphate (R00317, EC 3.6.1.7). Catalysed by acylphosphatase: LACR_0622.
* Pyruvate <=> Acetyl-CoA. Acetyl-CoA + Formate <=> CoA + Pyruvate (R00212, EC 2.3.1.54). Catalysed by formate C-acetyltransferase: LACR_0691.
* Pyruvate <=> (S)-Lactate. (S)-Lactate + NAD+ <=> Pyruvate + NADH + H+ (R00703, EC 1.1.1.27). Catalysed by L-lactate dehydrogenase: LACR_0421, LACR_0510, LACR_1239, LACR_1455.
* Pyruvate <=> (R)-Lactate. (R)-Lactate + NAD+ <=> Pyruvate + NADH + H+ (R00704, EC 1.1.1.28). Catalysed by D-lactate dehydrogenase (quinone): LACR_C33.
* Pyruvate <=> L-Cysteine. L-Cysteine + H2O <=> Hydrogen sulfide + Pyruvate + Ammonia (R00782, EC 4.4.1.13). Catalysed by cysteine-S-conjugate beta-lyase: LACR_0831; cysteine-S-conjugate beta-lyase: LACR_2187.
* L-Cystine <=> Thiocysteine. L-Cystine + H2O <=> Pyruvate + Ammonia + Thiocysteine (R02408, EC 4.4.1.13). Catalysed by cysteine-S-conjugate beta-lyase: LACR_0831; cysteine-S-conjugate beta-lyase: LACR_2187.
* D-Alanine <=> D-Alanyl-D-alanine. ATP + 2 D-Alanine <=> ADP + Orthophosphate + D-Alanyl-D-alanine (R01150, EC 6.3.2.4). Catalysed by D-alanine-D-alanine ligase: LACR_0387.
* D-Alanine <=> O-D-Alanyl-poly(ribitol phosphate). ATP + D-Alanine + Poly(ribitol phosphate) <=> AMP + Diphosphate + O-D-Alanyl-poly(ribitol phosphate) (R02718, EC 6.1.1.13). Catalysed by D-alanine--poly(phosphoribitol) ligase subunit 1: LACR_1374; D-alanine--poly(phosphoribitol) ligase subunit 2: LACR_1372.
* L-Cysteine + [Enzyme]-cysteine <=> [Enzyme]-S-sulfanylcysteine. [Enzyme]-cysteine + L-Cysteine <=> [Enzyme]-S-sulfanylcysteine + L-Alanine (R07460, EC 2.8.1.7). Catalysed by cysteine desulfurase: LACR_0534.
* Pyruvate <=> (R)-Lactate. (R)-Lactate + Quinone <=> Pyruvate + Hydroquinone (R11591, EC 1.1.5.12). Catalysed by D-lactate dehydrogenase (quinone): LACR_C33.
* Phosphoenolpyruvate <=> Pyruvate. Nucleoside triphosphate + Pyruvate <=> NDP + Phosphoenolpyruvate (R02320, EC 2.7.1.40). Catalysed by pyruvate kinase: LACR_1456.
* 2-Oxoglutarate <=> Succinyl-CoA. 2-Oxoglutarate + CoA + NAD+ <=> Succinyl-CoA + CO2 + NADH + H+ (R08549, EC 1.2.1.105). Catalysed by dihydrolipoyl dehydrogenase: LACR_0048.
* D-Glutamate <=> D-Glutamine. D-Glutamine + H2O <=> D-Glutamate + Ammonia (R01579, EC 3.5.1.2). Catalysed by phosphoribosylformylglycinamidine synthase subunit PurQ / glutaminase: LACR_1620.
* 2-Hydroxy-6-oxoocta-2,4,7-trienoate <=> 3-Vinylcatechol. 3-Vinylcatechol + Oxygen <=> 2-Hydroxy-6-oxoocta-2,4,7-trienoate (R05404, EC 1.13.11.2). Catalysed by catechol 2,3-dioxygenase: LACR_0982.
* 2-Phenylacetamide <=> Phenylacetic acid. 2-Phenylacetamide + H2O <=> Phenylacetic acid + Ammonia (R02540, EC 3.5.1.4). Catalysed by amidase: LACR_0172.
* GTP <=> Guanosine 3'-diphosphate 5'-triphosphate. ATP + GTP <=> AMP + Guanosine 3'-diphosphate 5'-triphosphate (R00429, EC 2.7.6.5). Catalysed by GTP diphosphokinase / guanosine-3',5'-bis(diphosphate) 3'-diphosphatase: LACR_0092; GTP pyrophosphokinase: LACR_0408, LACR_0944.
* Guanosine 3',5'-bis(diphosphate) <=> GDP. Guanosine 3',5'-bis(diphosphate) + H2O <=> GDP + Diphosphate (R00336, EC 3.1.7.2). Catalysed by GTP diphosphokinase / guanosine-3',5'-bis(diphosphate) 3'-diphosphatase: LACR_0092.
* GDP <=> GTP. GTP + Pyruvate <=> GDP + Phosphoenolpyruvate (R00430, EC 2.7.1.40). Catalysed by pyruvate kinase: LACR_1456.
* Guanine <=> GMP. GMP + Diphosphate <=> Guanine + 5-Phospho-alpha-D-ribose 1-diphosphate (R01229, EC 2.4.2.22, 2.4.2.8). Catalysed by hypoxanthine phosphoribosyltransferase: LACR_0017, LACR_1606; xanthine phosphoribosyltransferase: LACR_1265.
* Xanthine <=> Xanthosine 5'-phosphate. Xanthosine 5'-phosphate + Diphosphate <=> Xanthine + 5-Phospho-alpha-D-ribose 1-diphosphate (R02142, EC 2.4.2.22, 2.4.2.8). Catalysed by hypoxanthine phosphoribosyltransferase: LACR_0017, LACR_1606; xanthine phosphoribosyltransferase: LACR_1265.
* Xanthosine 5'-phosphate <=> Xanthosine. Xanthosine 5'-phosphate + H2O <=> Xanthosine + Orthophosphate (R02719, EC 3.1.3.5). Catalysed by 5'-nucleotidase: LACR_1194.
* Xanthosine <=> Xanthine. Xanthosine + Orthophosphate <=> Xanthine + alpha-D-Ribose 1-phosphate (R02297, EC 2.4.2.1). Catalysed by purine-nucleoside phosphorylase: LACR_1003.
* dGTP <=> dGMP. dGTP + H2O <=> dGMP + Diphosphate (R01855, EC 3.6.1.-). Catalysed by XTP/dITP diphosphohydrolase: LACR_1402.
* Deoxyguanosine <=> dGMP. dGMP + H2O <=> Deoxyguanosine + Orthophosphate (R01968, EC 3.1.3.5). Catalysed by 5'-nucleotidase: LACR_1194.
* Deoxyguanosine <=> Guanine. Deoxyguanosine + Orthophosphate <=> Guanine + 2-Deoxy-D-ribose 1-phosphate (R01969, EC 2.4.2.1). Catalysed by purine-nucleoside phosphorylase: LACR_1003.
* GTP <=> dGTP. GTP + Formate <=> dGTP + CO2 + H2O (R11633, EC 1.1.98.6). Catalysed by ribonucleoside-triphosphate reductase (formate): LACR_0277.
* Dihydrofolate <=> Folate. Dihydrofolate + NAD+ <=> Folate + NADH + H+ (R02235, EC 1.5.1.3). Catalysed by dihydrofolate reductase: LACR_1270.
* Folate <=> Tetrahydrofolate. Tetrahydrofolate + 2 NAD+ <=> Folate + 2 NADH + 2 H+ (R00937, EC 1.5.1.3). Catalysed by dihydrofolate reductase: LACR_1270.
* Tetrahydrofolate <=> 10-Formyltetrahydrofolate. L-Methionyl-tRNA + 10-Formyltetrahydrofolate <=> Tetrahydrofolate + N-Formylmethionyl-tRNA (R03940, EC 2.1.2.9). Catalysed by methionyl-tRNA formyltransferase: LACR_2150.
* Tetrahydrofolate <=> 5,10-Methenyltetrahydrofolate. 5'-Phosphoribosylglycinamide + 5,10-Methenyltetrahydrofolate + H2O <=> 5'-Phosphoribosyl-N-formylglycinamide + Tetrahydrofolate (R04326, EC 2.1.2.2). Catalysed by phosphoribosylglycinamide formyltransferase 1: LACR_1610.
* Folate <=> Tetrahydrofolate. Tetrahydrofolate + 2 NADP+ <=> Folate + 2 NADPH + 2 H+ (R00940, EC 1.5.1.3). Catalysed by dihydrofolate reductase: LACR_1270.
* Dihydrofolate <=> Folate. Dihydrofolate + NADP+ <=> Folate + NADPH + H+ (R02236, EC 1.5.1.3). Catalysed by dihydrofolate reductase: LACR_1270.
* L-Methionine <=> Methanethiol. O-Acetyl-L-homoserine + Methanethiol <=> L-Methionine + Acetate (R00651, EC 2.5.1.49). Catalysed by O-acetylhomoserine (thiol)-lyase: LACR_0068.
* Adenosine <=> Adenine. Adenosine + Orthophosphate <=> Adenine + alpha-D-Ribose 1-phosphate (R01561, EC 2.4.2.1). Catalysed by purine-nucleoside phosphorylase: LACR_1003.
* AMP <=> Adenine. AMP + Diphosphate <=> Adenine + 5-Phospho-alpha-D-ribose 1-diphosphate (R00190, EC 2.4.2.7). Catalysed by adenine phosphoribosyltransferase: LACR_0657.
* dATP <=> dADP. dATP + Pyruvate <=> dADP + Phosphoenolpyruvate (R01138, EC 2.7.1.40). Catalysed by pyruvate kinase: LACR_1456.
* dADP <=> dAMP. ATP + dAMP <=> ADP + dADP (R01547, EC 2.7.4.3). Catalysed by adenylate kinase: LACR_2380.
* dAMP <=> Deoxyadenosine. dAMP + H2O <=> Deoxyadenosine + Orthophosphate (R02088, EC 3.1.3.5). Catalysed by 5'-nucleotidase: LACR_1194.
* Deoxyadenosine <=> Deoxyinosine. Deoxyadenosine + H2O <=> Deoxyinosine + Ammonia (R02556, EC 3.5.4.4). Catalysed by adenosine deaminase: LACR_0321.
* Deoxyadenosine <=> Adenine. Deoxyadenosine + Orthophosphate <=> Adenine + 2-Deoxy-D-ribose 1-phosphate (R02557, EC 2.4.2.1). Catalysed by purine-nucleoside phosphorylase: LACR_1003.
* ATP <=> dATP. ATP + Formate <=> dATP + CO2 + H2O (R11634, EC 1.1.98.6). Catalysed by ribonucleoside-triphosphate reductase (formate): LACR_0277.
* L-Methionine <=> L-Methionine S-oxide. L-Methionine + Thioredoxin disulfide + H2O <=> L-Methionine S-oxide + Thioredoxin (R02025, EC 1.8.4.14). Catalysed by L-methionine (R)-S-oxide reductase: LACR_2508.
* 1-(5'-Phosphoribosyl)-5-amino-4-imidazolecarboxamide <=> 5-Amino-4-imidazolecarboxyamide. 1-(5'-Phosphoribosyl)-5-amino-4-imidazolecarboxamide + Diphosphate <=> 5-Amino-4-imidazolecarboxyamide + 5-Phospho-alpha-D-ribose 1-diphosphate (R04378, EC 2.4.2.7). Catalysed by adenine phosphoribosyltransferase: LACR_0657.
* Hypoxanthine <=> Deoxyinosine. Deoxyinosine + Orthophosphate <=> Hypoxanthine + 2-Deoxy-D-ribose 1-phosphate (R02748, EC 2.4.2.1). Catalysed by purine-nucleoside phosphorylase: LACR_1003.
* IMP <=> Hypoxanthine. IMP + Diphosphate <=> Hypoxanthine + 5-Phospho-alpha-D-ribose 1-diphosphate (R01132, EC 2.4.2.8). Catalysed by hypoxanthine phosphoribosyltransferase: LACR_0017, LACR_1606.
* IMP <=> GMP. IMP + Ammonia + NADP+ <=> GMP + NADPH + H+ (R01134, EC 1.7.1.7). Catalysed by GMP reductase: LACR_1256.
* Dimethylallyl diphosphate <=> tRNA containing 6-isopentenyladenosine. Dimethylallyl diphosphate + tRNA adenine <=> Diphosphate + tRNA containing 6-isopentenyladenosine (R01122, EC 2.5.1.75). Catalysed by tRNA dimethylallyltransferase: LACR_0647.
* 3-Methyl-2-oxobutanoic acid <=> L-Valine. L-Valine + Pyruvate <=> 3-Methyl-2-oxobutanoic acid + L-Alanine (R01215, EC 2.6.1.66). Catalysed by alanine-synthesizing transaminase: LACR_0167.
* 2-Oxobutanoate <=> Propanoyl-CoA. 2-Oxobutanoate + CoA <=> Propanoyl-CoA + Formate (R06987, EC 2.3.1.54). Catalysed by formate C-acetyltransferase: LACR_0691.
* alpha-D-Glucose <=> D-Fructose (R00878, EC 5.3.1.5). Catalysed by xylose isomerase: LACR_1596.
* D-Fructose <=> D-Fructose 6-phosphate. ATP + D-Fructose <=> ADP + D-Fructose 6-phosphate (R00760, EC 2.7.1.4). Catalysed by fructokinase: LACR_1584.
* D-Fructose 1-phosphate <=> Glycerone phosphate. D-Fructose 1-phosphate <=> Glycerone phosphate + D-Glyceraldehyde (R02568, EC 4.1.2.13). Catalysed by fructose-bisphosphate aldolase, class II: LACR_2168.
* D-Fructose 1-phosphate <=> D-Fructose 1,6-bisphosphate. ATP + D-Fructose 1-phosphate <=> ADP + D-Fructose 1,6-bisphosphate (R13203, EC 2.7.1.56). Catalysed by 1-phosphofructokinase: LACR_1032.
* D-Mannose <=> D-Mannose 6-phosphate. Protein N(pi)-phospho-L-histidine + D-Mannose <=> Protein histidine + D-Mannose 6-phosphate (R02630, EC 2.7.1.191). Catalysed by mannose PTS system EIIAB component: LACR_1863; mannose PTS system EIIC component: LACR_1864; mannose PTS system EIID component: LACR_1865.
* D-Fructose <=> D-Fructose 1-phosphate. Protein N(pi)-phospho-L-histidine + D-Fructose <=> Protein histidine + D-Fructose 1-phosphate (R03232, EC 2.7.1.202). Catalysed by fructose PTS system EIIBC or EIIC component: LACR_1033.
* alpha-D-Glucose <=> beta-D-Glucose (R01602, EC 5.1.3.3). Catalysed by aldose 1-epimerase: LACR_1593, LACR_2245.
* beta-D-Glucose <=> beta-D-Glucose 6-phosphate. ATP + beta-D-Glucose <=> ADP + beta-D-Glucose 6-phosphate (R01600, EC 2.7.1.2). Catalysed by glucokinase: LACR_2309.
* alpha-D-Glucose 6-phosphate <=> alpha-D-Glucose. Protein N(pi)-phospho-L-histidine + D-Glucose <=> Protein histidine + alpha-D-Glucose 6-phosphate (R02738, EC 2.7.1.199). Catalysed by sugar PTS system EIIA component: LACR_0481.
* CMP <=> Cytidine. CMP + H2O <=> Cytidine + Orthophosphate (R00511, EC 3.1.3.5). Catalysed by 5'-nucleotidase: LACR_1194.
* Cytidine <=> Uridine. Cytidine + H2O <=> Uridine + Ammonia (R01878, EC 3.5.4.5). Catalysed by cytidine deaminase: LACR_1528.
* Cytidine <=> Cytosine. Cytidine + Orthophosphate <=> Cytosine + alpha-D-Ribose 1-phosphate (R02296, EC 2.4.2.2). Catalysed by pyrimidine-nucleoside phosphorylase: LACR_1531.
* CMP <=> Cytidine. ATP + Cytidine <=> ADP + CMP (R00513, EC 2.7.1.48). Catalysed by uridine kinase: LACR_1825.
* CMP <=> Cytidine. UTP + Cytidine <=> UDP + CMP (R00516). Catalysed by uridine kinase: LACR_1825.
* CMP <=> Cytidine. GTP + Cytidine <=> GDP + CMP (R00517, EC 2.7.1.48). Catalysed by uridine kinase: LACR_1825.
* CMP <=> Cytidine. dATP + Cytidine <=> dADP + CMP (R01548). Catalysed by uridine kinase: LACR_1825.
* CMP <=> Cytidine. dGTP + Cytidine <=> dGDP + CMP (R02091). Catalysed by uridine kinase: LACR_1825.
* CMP <=> Cytidine. dCTP + Cytidine <=> dCDP + CMP (R02371). Catalysed by uridine kinase: LACR_1825.
* CMP <=> Cytidine. dUTP + Cytidine <=> dUDP + CMP (R02372). Catalysed by uridine kinase: LACR_1825.
* CDP <=> CMP. ATP + CMP <=> ADP + CDP (R00512, EC 2.7.4.25). Catalysed by CMP/dCMP kinase: LACR_1860.
* dUDP <=> dUMP. ATP + dUMP <=> ADP + dUDP (R02098, EC 2.7.4.9). Catalysed by dTMP kinase: LACR_0445.
* dUMP <=> dCMP. dCMP + H2O <=> dUMP + Ammonia (R01663, EC 3.5.4.12). Catalysed by dCMP deaminase: LACR_1252.
* dUTP <=> UTP. UTP + Formate <=> dUTP + CO2 + H2O (R11635, EC 1.1.98.6). Catalysed by ribonucleoside-triphosphate reductase (formate): LACR_0277.
* CTP <=> dCTP. CTP + Formate <=> dCTP + CO2 + H2O (R11636, EC 1.1.98.6). Catalysed by ribonucleoside-triphosphate reductase (formate): LACR_0277.
* L-Serine <=> Dehydroalanine. L-Serine <=> Dehydroalanine + H2O (R00590, EC 4.3.1.17). Catalysed by L-serine dehydratase: LACR_0887, LACR_0888.
* L-Serine <=> 5,10-Methylenetetrahydromethanopterin. L-Serine + 5,6,7,8-Tetrahydromethanopterin <=> 5,10-Methylenetetrahydromethanopterin + Glycine + H2O (R09099, EC 2.1.2.1). Catalysed by glycine hydroxymethyltransferase: LACR_0617.
* Chitin <=> N-Acetyl-D-glucosamine. Chitin + H2O <=> N-Acetyl-D-glucosamine + Chitin (R01206, EC 3.2.1.14). Catalysed by chitinase: LACR_2205.
* Chitin <=> Chitobiose. Chitin + H2O <=> Chitobiose + Chitin (R02334, EC 3.2.1.14). Catalysed by chitinase: LACR_2205.
* Chitobiose <=> N-Acetyl-D-glucosamine. Chitobiose + H2O <=> 2 N-Acetyl-D-glucosamine (R00022, EC 3.2.1.52). Catalysed by beta-N-acetylhexosaminidase: LACR_0523.
* Hydroxyproline <=> L-1-Pyrroline-3-hydroxy-5-carboxylate. Hydroxyproline + NAD+ <=> L-1-Pyrroline-3-hydroxy-5-carboxylate + NADH + H+ (R03291, EC 1.5.1.2). Catalysed by pyrroline-5-carboxylate reductase: LACR_2080.
* Hydroxyproline <=> L-1-Pyrroline-3-hydroxy-5-carboxylate. Hydroxyproline + NADP+ <=> L-1-Pyrroline-3-hydroxy-5-carboxylate + NADPH + H+ (R03293, EC 1.5.1.2). Catalysed by pyrroline-5-carboxylate reductase: LACR_2080.
* alpha-D-Ribose 1-phosphate <=> D-Ribose 5-phosphate (R01057, EC 5.4.2.7). Catalysed by phosphopentomutase: LACR_1001.
* UMP <=> Uridine. UMP + H2O <=> Uridine + Orthophosphate (R00963, EC 3.1.3.5). Catalysed by 5'-nucleotidase: LACR_1194.
* UMP <=> Uracil. UMP + Diphosphate <=> Uracil + 5-Phospho-alpha-D-ribose 1-diphosphate (R00966, EC 2.4.2.9). Catalysed by uracil phosphoribosyltransferase: LACR_2185; pyrimidine operon attenuation protein / uracil phosphoribosyltransferase: LACR_1712.
* UMP <=> Uridine. UTP + Uridine <=> UDP + UMP (R00967). Catalysed by uridine kinase: LACR_1825.
* UMP <=> Uridine. GTP + Uridine <=> GDP + UMP (R00968, EC 2.7.1.48). Catalysed by uridine kinase: LACR_1825.
* UMP <=> Uridine. ITP + Uridine <=> IDP + UMP (R00970). Catalysed by uridine kinase: LACR_1825.
* UMP <=> Uridine. dGTP + Uridine <=> dGDP + UMP (R01880). Catalysed by uridine kinase: LACR_1825.
* UMP <=> Uridine. dTTP + Uridine <=> dTDP + UMP (R02097). Catalysed by uridine kinase: LACR_1825.
* UMP <=> Uridine. dCTP + Uridine <=> dCDP + UMP (R02327). Catalysed by uridine kinase: LACR_1825.
* UMP <=> Uridine. dUTP + Uridine <=> dUDP + UMP (R02332). Catalysed by uridine kinase: LACR_1825.
* Thiamin diphosphate <=> Thiamin monophosphate. Thiamin diphosphate + H2O <=> Thiamin monophosphate + Orthophosphate (R00615, EC 3.6.1.-). Catalysed by ribosome biogenesis GTPase / thiamine phosphate phosphatase: LACR_2198.
* Thiamin diphosphate <=> Thiamin triphosphate. Thiamin diphosphate + ADP <=> Thiamin triphosphate + AMP (R11319, EC 2.7.4.3). Catalysed by adenylate kinase: LACR_2380.
* Inositol 1-phosphate <=> myo-Inositol. Inositol 1-phosphate + H2O <=> myo-Inositol + Orthophosphate (R01185, EC 3.1.3.25). Catalysed by myo-inositol-1(or 4)-monophosphatase: LACR_0547.
* Menaquinone <=> Menaquinol. Menaquinone + H+ + NADH <=> Menaquinol + NAD+ (R02964, EC 1.6.5.2). Catalysed by NAD(P)H dehydrogenase (quinone): LACR_2475.
* 2-Polyprenyl-6-methoxy-1,4-benzoquinone <=> 2-Polyprenyl-3-methyl-6-methoxy-1,4-benzoquinone. 2-Polyprenyl-6-methoxy-1,4-benzoquinone + S-Adenosyl-L-methionine <=> 2-Polyprenyl-3-methyl-6-methoxy-1,4-benzoquinone + S-Adenosyl-L-homocysteine (R08774). Catalysed by demethylmenaquinone methyltransferase / 2-methoxy-6-polyprenyl-1,4-benzoquinol methylase: LACR_1836.
* Links Ubiquinol and Ubiquinone. 2 Ubiquinol + Oxygen + 4 H+ <=> 2 Ubiquinone + 2 H2O + 4 H+ (R11325, EC 7.1.1.7). Catalysed by cytochrome bd ubiquinol oxidase subunit I: LACR_0737; cytochrome bd ubiquinol oxidase subunit II: LACR_0738.
* UDP-N-acetylmuramoyl-L-alanyl-gamma-D-glutamyl-meso-2,6-diaminopimelate <=> UDP-N-acetylmuramoyl-L-alanyl-D-glutamyl-6-carboxy-L-lysyl-D-alanyl-D-alanine. ATP + UDP-N-acetylmuramoyl-L-alanyl-gamma-D-glutamyl-meso-2,6-diaminopimelate + D-Alanyl-D-alanine <=> ADP + Orthophosphate + UDP-N-acetylmuramoyl-L-alanyl-D-glutamyl-6-carboxy-L-lysyl-D-alanyl-D-alanine (R04617, EC 6.3.2.10). Catalysed by UDP-N-acetylmuramoyl-tripeptide--D-alanyl-D-alanine ligase: LACR_0388.
* UDP-N-acetylmuramoyl-L-alanyl-D-glutamyl-6-carboxy-L-lysyl-D-alanyl-D-alanine <=> Undecaprenyl-diphospho-N-acetylmuramoyl-L-alanyl-D-glutamyl-meso-2,6-diaminopimeloyl-D-alanyl-D-alanine. UDP-N-acetylmuramoyl-L-alanyl-D-glutamyl-6-carboxy-L-lysyl-D-alanyl-D-alanine + di-trans,poly-cis-Undecaprenyl phosphate <=> UMP + Undecaprenyl-diphospho-N-acetylmuramoyl-L-alanyl-D-glutamyl-meso-2,6-diaminopimeloyl-D-alanyl-D-alanine (R05630, EC 2.7.8.13). Catalysed by phospho-N-acetylmuramoyl-pentapeptide-transferase: LACR_0938.
* Undecaprenyl-diphospho-N-acetylmuramoyl-L-alanyl-D-glutamyl-meso-2,6-diaminopimeloyl-D-alanyl-D-alanine <=> Undecaprenyl-diphospho-N-acetylmuramoyl-(N-acetylglucosamine)-L-alanyl-D-glutamyl-meso-2,6-diaminopimeloyl-D-alanyl-D-alanine. Undecaprenyl-diphospho-N-acetylmuramoyl-L-alanyl-D-glutamyl-meso-2,6-diaminopimeloyl-D-alanyl-D-alanine + UDP-N-acetyl-alpha-D-glucosamine <=> Undecaprenyl-diphospho-N-acetylmuramoyl-(N-acetylglucosamine)-L-alanyl-D-glutamyl-meso-2,6-diaminopimeloyl-D-alanyl-D-alanine + UDP (R05032, EC 2.4.1.227). Catalysed by UDP-N-acetylglucosamine--N-acetylmuramyl-(pentapeptide) pyrophosphoryl-undecaprenol N-acetylglucosamine transferase: LACR_1696.
* Sucrose <=> D-Glucose + D-Fructose. Sucrose + H2O <=> D-Fructose + D-Glucose (R00801, EC 3.2.1.20). Catalysed by alpha-glucosidase: LACR_1848.
* 1,3-beta-D-Glucan <=> D-Glucose. 1,3-beta-D-Glucan + H2O <=> D-Glucose + 1,3-beta-D-Glucan (R00308, EC 3.2.1.58). Catalysed by glucan 1,3-beta-glucosidase: LACR_1290.
* (Indol-3-yl)acetamide <=> Indole-3-acetate. (Indol-3-yl)acetamide + H2O <=> Indole-3-acetate + Ammonia (R03096, EC 3.5.1.4). Catalysed by amidase: LACR_0172.
* Nicotinate D-ribonucleotide <=> Nicotinate. Nicotinate D-ribonucleotide + Diphosphate + ADP + Orthophosphate <=> Nicotinate + 5-Phospho-alpha-D-ribose 1-diphosphate + ATP + H2O + H+ (R01724, EC 6.3.4.21). Catalysed by nicotinate phosphoribosyltransferase: LACR_1202.
* Nicotinate D-ribonucleotide <=> Nicotinate D-ribonucleoside. Nicotinate D-ribonucleotide + H2O <=> Nicotinate D-ribonucleoside + Orthophosphate (R03346, EC 3.1.3.5). Catalysed by 5'-nucleotidase: LACR_1194.
* Nicotinate D-ribonucleoside <=> Nicotinate. Nicotinate D-ribonucleoside + Orthophosphate <=> Nicotinate + alpha-D-Ribose 1-phosphate + H+ (R02295, EC 2.4.2.1). Catalysed by purine-nucleoside phosphorylase: LACR_1003.
* NAD+ <=> NADP+. ATP + NAD+ <=> ADP + NADP+ (R00104, EC 2.7.1.23). Catalysed by NAD+ kinase: LACR_0409.
* dGDP <=> dGTP. dGTP + Pyruvate <=> dGDP + Phosphoenolpyruvate (R01858, EC 2.7.1.40). Catalysed by pyruvate kinase: LACR_1456.
* dGDP <=> dGMP. ATP + dGMP <=> ADP + dGDP (R02090, EC 2.7.4.8). Catalysed by guanylate kinase: LACR_2158.
* dCDP <=> dCMP. ATP + dCMP <=> ADP + dCDP (R01665, EC 2.7.4.25). Catalysed by CMP/dCMP kinase: LACR_1860.
* L-Alanine <=> D-Alanine (R00401, EC 5.1.1.1). Catalysed by alanine racemase: LACR_0910.
* 2,3-Dihydroxytoluene <=> 2-Hydroxy-6-keto-2,4-heptadienoate. 2,3-Dihydroxytoluene + Oxygen <=> 2-Hydroxy-6-keto-2,4-heptadienoate (R04089, EC 1.13.11.2). Catalysed by catechol 2,3-dioxygenase: LACR_0982.
* 4-Guanidinobutanamide <=> 4-Guanidinobutanoate. 4-Guanidinobutanamide + H2O <=> 4-Guanidinobutanoate + Ammonia (R03180, EC 3.5.1.4). Catalysed by amidase: LACR_0172.
* Indole <=> L-Tryptophan. L-Serine + Indole <=> L-Tryptophan + H2O (R00674, EC 4.2.1.20). Catalysed by tryptophan synthase alpha chain: LACR_1548; tryptophan synthase beta chain: LACR_1549.
* Pyridoxamine phosphate <=> Pyridoxamine. ATP + Pyridoxamine <=> ADP + Pyridoxamine phosphate (R02493, EC 2.7.1.35). Catalysed by pyridoxine kinase: LACR_0492.
* D-Gluconic acid <=> 6-Phospho-D-gluconate. ATP + D-Gluconic acid <=> ADP + 6-Phospho-D-gluconate (R01737, EC 2.7.1.12). Catalysed by gluconokinase: LACR_2496.
* O-Phospho-L-serine <=> L-Cysteine. O-Phospho-L-serine + Hydrogen sulfide <=> L-Cysteine + Orthophosphate (R07274, EC 2.5.1.47). Catalysed by cysteine synthase: LACR_0537, LACR_0832.
* Thiamine <=> 5-(2-Hydroxyethyl)-4-methylthiazole + 4-Amino-5-hydroxymethyl-2-methylpyrimidine. Thiamine + H2O <=> 4-Amino-5-hydroxymethyl-2-methylpyrimidine + 5-(2-Hydroxyethyl)-4-methylthiazole + H+ (R02133, EC 3.5.99.2). Catalysed by thiaminase (transcriptional activator TenA): LACR_1950.
* 4-Amino-5-aminomethyl-2-methylpyrimidine <=> 4-Amino-5-hydroxymethyl-2-methylpyrimidine. 4-Amino-5-aminomethyl-2-methylpyrimidine + H2O <=> 4-Amino-5-hydroxymethyl-2-methylpyrimidine + Ammonia (R09993, EC 3.5.99.2). Catalysed by thiaminase (transcriptional activator TenA): LACR_1950.
* Thymine <=> Thymidine. Thymidine + Orthophosphate <=> Thymine + 2-Deoxy-D-ribose 1-phosphate (R01570, EC 2.4.2.2). Catalysed by pyrimidine-nucleoside phosphorylase: LACR_1531.
* Thymidine <=> dTMP. ATP + Thymidine <=> ADP + dTMP (R01567, EC 2.7.1.21). Catalysed by thymidine kinase: LACR_0608.
* Thymidine <=> dTMP. dTMP + H2O <=> Thymidine + Orthophosphate (R01569, EC 3.1.3.5). Catalysed by 5'-nucleotidase: LACR_1194.
* Biotin <=> Biotinyl-5'-AMP. ATP + Biotin <=> Diphosphate + Biotinyl-5'-AMP (R01074, EC 6.3.4.15). Catalysed by BirA family transcriptional regulator, biotin operon repressor / biotin---[acetyl-CoA-carboxylase] ligase: LACR_1952.
* Biotinyl-5'-AMP <=> Holo-[carboxylase]. Biotinyl-5'-AMP + Apo-[carboxylase] <=> AMP + Holo-[carboxylase] (R05145, EC 6.3.4.15). Catalysed by BirA family transcriptional regulator, biotin operon repressor / biotin---[acetyl-CoA-carboxylase] ligase: LACR_1952.
* Starch <=> Dextrin. Starch <=> Dextrin + Maltose (R02112, EC 3.2.1.1, 3.2.1.133). Catalysed by alpha-amylase: LACR_1849; cyclomaltodextrinase / maltogenic alpha-amylase / neopullulanase: LACR_1852.
* Cyclomaltodextrin <=> Maltodextrin. Cyclomaltodextrin + H2O <=> Maltodextrin (R03122, EC 3.2.1.54). Catalysed by cyclomaltodextrinase / maltogenic alpha-amylase / neopullulanase: LACR_1852.
* Maltodextrin <=> Maltose. Maltodextrin + H2O <=> Maltose (R11262, EC 3.2.1.1, 3.2.1.133). Catalysed by alpha-amylase: LACR_1849; cyclomaltodextrinase / maltogenic alpha-amylase / neopullulanase: LACR_1852.
* Maltose <=> D-Glucose. Maltose + H2O <=> 2 D-Glucose (R00028, EC 3.2.1.20). Catalysed by alpha-glucosidase: LACR_1848.
* Maltose <=> D-Glucose. Maltose + Orthophosphate <=> D-Glucose + beta-D-Glucose 1-phosphate (R01555, EC 2.4.1.8). Catalysed by maltose phosphorylase: LACR_1847.
* Maltose <=> D-Glucose. Amylose + n D-Glucose <=> n Maltose (R05196, EC 2.4.1.25). Catalysed by 4-alpha-glucanotransferase: LACR_0723.
* Tetrahydrobiopterin <=> 7,8-Dihydrobiopterin. Tetrahydrobiopterin + NADP+ <=> 7,8-Dihydrobiopterin + NADPH + H+ (R11765, EC 1.5.1.3). Catalysed by dihydrofolate reductase: LACR_1270.
* Reduced FMN <=> FMN. Reduced FMN + NADP+ <=> FMN + NADPH + H+ (R05706, EC 1.5.1.38). Catalysed by FMN reductase (NADPH): LACR_0613.
* Propanoate <=> Propanoyl phosphate. ATP + Propanoate <=> ADP + Propanoyl phosphate (R01353, EC 2.7.2.1). Catalysed by acetate kinase: LACR_2294, LACR_2295.
* D-Tagatose 6-phosphate <=> D-Tagatose 1,6-bisphosphate. D-Tagatose 6-phosphate + ATP <=> D-Tagatose 1,6-bisphosphate + ADP (R03236, EC 2.7.1.11, 2.7.1.144). Catalysed by 6-phosphofructokinase 1: LACR_1457; tagatose 6-phosphate kinase: LACR_D04.
* D-Tagatose 1,6-bisphosphate <=> D-Glyceraldehyde 3-phosphate. D-Tagatose 1,6-bisphosphate <=> Glycerone phosphate + D-Glyceraldehyde 3-phosphate (R01069, EC 4.1.2.40). Catalysed by tagatose 1,6-diphosphate aldolase: LACR_D03.
* D-Tagatose 6-phosphate <=> D-Tagatose 1,6-bisphosphate. CTP + D-Tagatose 6-phosphate <=> CDP + D-Tagatose 1,6-bisphosphate (R03237, EC 2.7.1.11). Catalysed by 6-phosphofructokinase 1: LACR_1457.
* D-Tagatose 6-phosphate <=> D-Tagatose 1,6-bisphosphate. UTP + D-Tagatose 6-phosphate <=> UDP + D-Tagatose 1,6-bisphosphate (R03238, EC 2.7.1.11). Catalysed by 6-phosphofructokinase 1: LACR_1457.

The pathway described above: Metabolic pathways - Lactococcus lactis subsp. cremoris SK11
KEGG pathway llc01100
